A KEGG organism pathway
Organism: Chlamydia psittaci MN (Prokaryotes > Bacteria > Chlamydiota > Chlamydia)
Projected from a reference pathway through KEGG orthologs, so not all of it need apply to this organism.

Reaction sequence 1 (genes listed for only part of it)
1. UDP-N-acetyl-alpha-D-glucosamine => UDP-3-O-(3-hydroxytetradecanoyl)-N-acetylglucosamine. (3R)-3-Hydroxytetradecanoyl-[acyl-carrier protein] + UDP-N-acetyl-alpha-D-glucosamine <=> Acyl-carrier protein + UDP-3-O-(3-hydroxytetradecanoyl)-N-acetylglucosamine (R04567, EC 2.3.1.129). Catalysed by UDP-N-acetylglucosamine acyltransferase: lpxA (B599_0104).
2. UDP-3-O-(3-hydroxytetradecanoyl)-N-acetylglucosamine => UDP-3-O-(3-hydroxytetradecanoyl)-D-glucosamine. UDP-3-O-(3-hydroxytetradecanoyl)-N-acetylglucosamine + H2O <=> UDP-3-O-(3-hydroxytetradecanoyl)-D-glucosamine + Acetate (R04587, EC 3.5.1.108). Catalysed by UDP-3-O-[3-hydroxymyristoyl] N-acetylglucosamine deacetylase: lpxC (B599_0102).
3. UDP-3-O-(3-hydroxytetradecanoyl)-D-glucosamine => UDP-2,3-bis(3-hydroxytetradecanoyl)glucosamine. UDP-3-O-(3-hydroxytetradecanoyl)-D-glucosamine + (3R)-3-Hydroxytetradecanoyl-[acyl-carrier protein] <=> UDP-2,3-bis(3-hydroxytetradecanoyl)glucosamine + Acyl-carrier protein (R04550, EC 2.3.1.191). Catalysed by UDP-3-O-[3-hydroxymyristoyl] glucosamine N-acyltransferase: lpxD (B599_0520).
4. UDP-2,3-bis(3-hydroxytetradecanoyl)glucosamine => Lipid X. Reaction R04549. No gene is listed for this step.
5. UDP-2,3-bis(3-hydroxytetradecanoyl)glucosamine + Lipid X => Lipid A disaccharide. UDP-2,3-bis(3-hydroxytetradecanoyl)glucosamine + Lipid X <=> UDP + Lipid A disaccharide (R04606, EC 2.4.1.182). Catalysed by lipid-A-disaccharide synthase: lpxB (B599_0846).
6. Lipid A disaccharide => 2,3,2'3'-Tetrakis(3-hydroxytetradecanoyl)-D-glucosaminyl-1,6-beta-D-glucosamine 1,4'-bisphosphate. ATP + Lipid A disaccharide <=> ADP + 2,3,2'3'-Tetrakis(3-hydroxytetradecanoyl)-D-glucosaminyl-1,6-beta-D-glucosamine 1,4'-bisphosphate (R04657, EC 2.7.1.130). Catalysed by tetraacyldisaccharide 4'-kinase: lpxK (B599_0244).
7. 2,3,2'3'-Tetrakis(3-hydroxytetradecanoyl)-D-glucosaminyl-1,6-beta-D-glucosamine 1,4'-bisphosphate => 3-Deoxy-D-manno-octulosonyl-lipid IV(A). 2,3,2'3'-Tetrakis(3-hydroxytetradecanoyl)-D-glucosaminyl-1,6-beta-D-glucosamine 1,4'-bisphosphate + CMP-3-deoxy-D-manno-octulosonate <=> 3-Deoxy-D-manno-octulosonyl-lipid IV(A) + CMP (R04658, EC 2.4.99.12). Catalysed by 3-deoxy-D-manno-octulosonic-acid transferase: B599_0658.
8. 3-Deoxy-D-manno-octulosonyl-lipid IV(A) => KDO2-lipid IVA. 3-Deoxy-D-manno-octulosonyl-lipid IV(A) + CMP-3-deoxy-D-manno-octulosonate <=> KDO2-lipid IVA + CMP (R05074, EC 2.4.99.13). Catalysed by 3-deoxy-D-manno-octulosonic-acid transferase: B599_0658.
9. KDO2-lipid IVA => Lauroyl-KDO2-lipid IV(A). Dodecanoyl-[acyl-carrier protein] + KDO2-lipid IVA <=> Lauroyl-KDO2-lipid IV(A) + Acyl-carrier protein (R05146, EC 2.3.1.241). Catalysed by Kdo2-lipid IVA lauroyltransferase/acyltransferase: B599_0723.
10. Lauroyl-KDO2-lipid IV(A) => KDO2-lipid A. Reaction R05075. No gene is listed for this step.

Further reactions
* Octadecanoyl-[acyl-carrier protein] + H. pylori KDO2-lipid IVA <=> Stearoyl-KDO2-lipid IVA + Acyl-carrier protein (R12193, EC 2.3.1.-). Catalysed by Kdo2-lipid IVA lauroyltransferase/acyltransferase: B599_0723.
* 3-Deoxy-D-manno-octulosonyl-lipid IV(A) + CMP-3-deoxy-D-manno-octulosonate <=> Di[3-deoxy-D-manno-octulosonyl]-lipid IV(A) + CMP (R06285, EC 2.4.99.13). Catalysed by 3-deoxy-D-manno-octulosonic-acid transferase: B599_0658.

Name of this pathway: Lipopolysaccharide biosynthesis - Chlamydia psittaci MN
KEGG pathway cpsi00540
Class: Metabolism > Glycan biosynthesis and metabolism
